Phenylalanine, tyrosine and tryptophan biosynthesis in an organism or community that the file does not name
Subsystem of A. shahii H1 (complicatedZ/CGP), a genome-scale metabolic model of an organism or community that the file does not name. It holds 11 reactions and 9 genes.
The model file names no subsystems; reactions are grouped by the subsystem or pathway that their identifiers have in BiGG, VMH, KEGG or MetaCyc, so a group may be only a fragment of its pathway.

1. ATP:shikimate 3-phosphotransferase, EC 2.7.1.71
   ATP + Shikimate → ADP + H+ + 3-phosphoshikimate  (cytosol)
   Genes: MIGLMCHO_02926

2. Phosphoenolpyruvate:3-phosphoshikimate 5-O-(1-carboxyvinyl)-transferase, EC 2.5.1.19
   Phosphoenolpyruvate + 3-phosphoshikimate ⇌ Phosphate + 5-O--1-Carboxyvinyl-3-phosphoshikimate  (cytosol)
   Genes: MIGLMCHO_00092

3. 5-O-(1-Carboxyvinyl)-3-phosphoshikimate phosphate-lyase (chorismate-forming), EC 4.2.3.5
   5-O--1-Carboxyvinyl-3-phosphoshikimate → Phosphate + Chorismate  (cytosol)
   Genes: MIGLMCHO_00093

4. Chorismate pyruvatemutase, EC 5.4.99.5
   Chorismate → Prephenate  (cytosol)
   Genes: MIGLMCHO_00696 or MIGLMCHO_00697

5. Prephenate:NAD+ oxidoreductase(decarboxylating), EC 1.3.1.12
   NAD + Prephenate → NADH + CO2 + p-hydroxyphenylpyruvate  (cytosol)
   Genes: MIGLMCHO_00092 or MIGLMCHO_00122

6. Prephenate:NADP+ oxidoreductase(decarboxylating), EC 1.3.1.13
   NADP + Prephenate → NADPH + CO2 + p-hydroxyphenylpyruvate  (cytosol)
   Genes: MIGLMCHO_00122

7. prephenate hydro-lyase (decarboxylating; phenylpyruvate-forming), EC 4.2.1.51, 4.2.1.91
   H+ + Prephenate → H2O + CO2 + Phenylpyruvate  (cytosol)
   Genes: MIGLMCHO_00697 or MIGLMCHO_00696

8. Shikimate:NADP+ 3-oxidoreductase, EC 1.1.1.25, 1.1.1.282
   NADP + Shikimate ⇌ NADPH + H+ + 3-Dehydroshikimate  (cytosol)
   Genes: MIGLMCHO_01739

9. Phosphoenolpyruvate:D-erythrose-4-phosphate C-(1-carboxyvinyl)transferase (phosphate hydrolysing, 2-carboxy-2-oxoethyl-forming), EC 2.5.1.54, 4.1.2.15
   H2O + Phosphoenolpyruvate + D-Erythrose4-phosphate → Phosphate + DAHP  (cytosol)
   Genes: MIGLMCHO_00697

10. 2-Dehydro-3-deoxy-D-arabino-heptonate 7-phosphate phosphate-lyase (cyclyzing), EC 4.2.3.4
   DAHP → Phosphate + 5-Dehydroquinate  (cytosol)
   Genes: MIGLMCHO_01264

11. 3-Dehydroquinate hydro-lyase, EC 4.2.1.10
   5-Dehydroquinate → H2O + 3-Dehydroshikimate  (cytosol)
   Genes: MIGLMCHO_00037